One subsystem of EMBL GEMs Prevotella buccae ATCC 33574, a genome-scale metabolic model of Prevotella buccae ATCC 33574: 9 reactions and 10 genes.
The model file names no subsystems; reactions are grouped by the subsystem or pathway that their identifiers have in BiGG, VMH, KEGG or MetaCyc, so a group may be only a fragment of its pathway.

reaction | equation | compartment | EC | gene rule | PMID
Alanine racemase | L-Alanine ⇌ D-Alanine | cytosol | 5.1.1.1 | HMPREF6485_RS00170 [WP_004343944_1] | -
L-alanine transaminase | 2-Oxoglutarate + L-Alanine ⇌ L-Glutamate + Pyruvate | cytosol | 2.6.1.2 | HMPREF6485_RS12655 [WP_004342533_1] or HMPREF6485_RS09785 [WP_004346253_1] | -
Aspartate transaminase | 2-Oxoglutarate + L-Aspartate ⇌ L-Glutamate + Oxaloacetate | cytosol | 2.6.1.1 | HMPREF6485_RS12655 [WP_004342533_1] or HMPREF6485_RS09785 [WP_004346253_1] or HMPREF6485_RS00945 [WP_044125681_1] | -
Aspartate semialdehyde dehydrogenase  irreversible | 4-Phospho-L-aspartate + H+ + Nicotinamide adenine dinucleotide phosphate - reduced → L-Aspartate 4-semialdehyde + Nicotinamide adenine dinucleotide phosphate + Phosphate | cytosol | 1.2.1.11 | HMPREF6485_RS06110 [WP_004345432_1] | -
L-asparaginase | L-Asparagine + H2O → L-Aspartate + Ammonium | periplasm | 3.5.1.38 | ansB [WP_004340492_1] or HMPREF6485_RS08040 [WP_004345877_1] | -
L-asparaginase | L-Asparagine + H2O → L-Aspartate + Ammonium | cytosol | 3.5.1.38 | ansB [WP_004340492_1] or HMPREF6485_RS08040 [WP_004345877_1] | -
Asparagine synthase (glutamine-hydrolysing) | L-Aspartate + ATP + L-Glutamine + H2O → AMP + L-Asparagine + L-Glutamate + H+ + Diphosphate | cytosol | 6.3.5.4 | asnB [WP_004346596_1] or asnB [WP_004346597_1] | -
Asparagine synthetase | L-Aspartate + ATP + Ammonium → AMP + L-Asparagine + H+ + Diphosphate | cytosol | 6.3.1.1 | asnA [WP_044126036_1] | -
L-aspartase | L-Aspartate → Fumarate + Ammonium | cytosol | 4.3.1.1 | aspA [WP_004345727_1] | -

Genes: HMPREF6485_RS00170, HMPREF6485_RS12655, HMPREF6485_RS09785, HMPREF6485_RS06110, ansB, HMPREF6485_RS08040, asnB, asnA, aspA, HMPREF6485_RS00945

Subsystem: Alanine and Aspartate Metabolism